# Sulfur cycle - Pseudogemmobacter blasticus
KEGG pathway rbl01320
Organism: Pseudogemmobacter blasticus (Prokaryotes > Bacteria > Alphaproteobacteria > Pseudogemmobacter)
Projected from a reference pathway through KEGG orthologs, so not all of it need apply to this organism.
Class: Pathway map

## Assimilatory sulfate reduction, sulfate => H2S (module M00176, partly present)
1) Sulfate => Adenylyl sulfate. ATP + Sulfate <=> Diphosphate + Adenylyl sulfate (R00529, EC 2.7.7.4). Catalysed by sulfate adenylyltransferase: B6K69_08450.
2) Adenylyl sulfate => 3'-Phosphoadenylyl sulfate. Reaction R00509. No gene is listed for this step.
3) 3'-Phosphoadenylyl sulfate => Sulfite. Thioredoxin + 3'-Phosphoadenylyl sulfate <=> Thioredoxin disulfide + Sulfite + Adenosine 3',5'-bisphosphate (R02021, EC 1.8.4.8). Catalysed by phosphoadenosine phosphosulfate reductase: B6K69_03260.
4) Sulfite => Hydrogen sulfide. Hydrogen sulfide + 3 NADP+ + 3 H2O <=> Sulfite + 3 NADPH + 3 H+ (R00858, EC 1.8.1.2). Catalysed by sulfite reductase (NADPH) flavoprotein alpha-component: B6K69_09330; sulfite reductase (NADPH) hemoprotein beta-component: B6K69_03255.

## Further reactions
- Hydrogen sulfide => L-Cysteine. O-Acetyl-L-serine + Hydrogen sulfide <=> L-Cysteine + Acetate (R00897, EC 2.5.1.47). Catalysed by cysteine synthase: B6K69_15300, B6K69_16985.

## Modules complete in this genome
- Cysteine biosynthesis, serine => cysteine (M00021)
